# Flagellar assembly - Chlamydia trachomatis E/SW3
KEGG pathway ces02040
Organism: Chlamydia trachomatis E/SW3 (Prokaryotes > Bacteria > Chlamydiota > Chlamydia)
Projected from a reference pathway through KEGG orthologs, so not all of it need apply to this organism.
Class: Cellular Processes > Cell motility

[Genes]
- fliF (ESW3_7311): flagellar M-Ring Protein [K02409]
- ESW3_7301: conserved hypothetical protein [K02411]
- fliI (ESW3_7291): flagellum-specific ATP synthase [K02412; EC 7.4.2.8]
- sctQ (ESW3_6841): Type III secretion component, basal body [K02417]
- flhA (ESW3_0611): Flagellar biosynthesis protein (export) [K02400]
- rpoD (ESW3_6261): RNA polymerase sigma factor [K03086]
- rpoN (ESW3_6201): RNA polymerase sigma-54 factor [K03092]
- fliA (ESW3_0621): RNA polymerase sigma factor [K02405]
